One subsystem of 2702.501 (emmamglass/bacterialvaginosis_interactions), a genome-scale metabolic model of Gardnerella vaginalis: 17 reactions and 21 genes.
The model file names no subsystems; reactions are grouped by the subsystem or pathway that their identifiers have in BiGG, VMH, KEGG or MetaCyc, so a group may be only a fragment of its pathway.
Gene identifiers with a prefix, such as gvh:HMPREF9231_1023, appear to be sequence matches in KEGG and can belong to other species.

reaction | equation | compartment | EC | gene rule | PMID
Alpha-D-Glucose-1-Phosphate Phosphohydrolase | Glucose-1-phosphate + H2O -> ALPHA-D-GLUCOSE + Phosphate | cytosol | 3.1.3.10 | gvh:HMPREF9231_1023 | -
ATP:alpha-D-glucose 6-phosphotransferase | ATP + ALPHA-D-GLUCOSE <-> 6-O-phosphonato-alpha-D-glucopyranose + ADP + H+ | cytosol | 2.7.1.1, 2.7.1.2 | gvh:HMPREF9231_0053 | -
RXN-6182 | 6-O-phosphonato-alpha-D-glucopyranose <-> 6-O-phosphonato-beta-D-fructofuranose | cytosol | 5.3.1.9 | gva:HMPREF0424_0343 | -
Glucokinase | beta-D-Glucose + ATP <-> beta-D-Glucose 6-phosphate + ADP + H+ | cytosol | 2.7.1.1, 2.7.1.2 | gvh:HMPREF9231_0053 | -
Glucose-6-Phosphate Isomerase | D-glucose-6-phosphate <-> beta-D-Glucose 6-phosphate | cytosol | 5.1.3.15, 5.3.1.9 | gva:HMPREF0424_0343 | -
Glucose-6-Phosphate Isomerase | beta-D-Glucose 6-phosphate <-> D-fructose-6-phosphate | cytosol | 5.3.1.9 | gva:HMPREF0424_0343 | -
(S)-Lactate:NAD+ oxidoreductase | NAD + L-Lactate <-> NADH + Pyruvate + H+ | cytosol | 1.1.1.27 | gva:HMPREF0424_0663 | -
ATP:pyruvate 2-O-phosphotransferase | ADP + Phosphoenolpyruvate + H+ <-> ATP + Pyruvate | cytosol | 2.7.1.40 | gva:HMPREF0424_0607 | -
pyruvate dehydrogenase E1 component alpha subunit | Pyruvate + TPP + H+ -> CO2 + 2-Hydroxyethyl-ThPP | cytosol | 1.2.4.1, 2.2.1.6, 4.1.1.1 | gva:HMPREF0424_1043 | -
2-Phospho-D-glycerate 2,3-phosphomutase | 3-Phosphoglycerate <-> 2-Phospho-D-glycerate | cytosol | 5.4.2.1, 5.4.2.11, 5.4.2.12 | btp:D805_1366 or mib:UY43_C0001G0586 or bcho:BcFMB_06125 or gvg:HMPREF0421_20538 or dch:SY84_00620 | -
14-3-2-protein | 2-Phospho-D-glycerate <-> H2O + Phosphoenolpyruvate | cytosol | 4.2.1.11 | gva:HMPREF0424_0662 | -
1,6-Diphosphofructose aldolase | 1,6-di-O-phosphonato-beta-D-fructofuranose <-> Glycerone-phosphate + Glyceraldehyde3-phosphate | cytosol | 4.1.2.13 | gva:HMPREF0424_0114 | -
Triosephosphate Isomerase | Glyceraldehyde3-phosphate <-> Glycerone-phosphate | cytosol | 5.3.1.1 | tgy:X802_05030 or gva:HMPREF0424_0907 | -
3-phosphoglyceraldehyde dehydrogenase | NAD + Phosphate + Glyceraldehyde3-phosphate <-> 1,3-Bisphospho-D-glycerate + NADH + H+ | cytosol | 1.2.1.12, 1.2.1.59 | gva:HMPREF0424_0471 | -
3-PGK | ATP + 3-Phosphoglycerate <-> ADP + 1,3-Bisphospho-D-glycerate | cytosol | 2.7.2.3 | gvg:HMPREF0421_20767 or dsd:GD606_04755 | -
Phosphoglucomutase | Glucose-1-phosphate <-> D-glucose-6-phosphate | cytosol | 5.4.2.2, 5.4.2.5 | salx:SALLE_v1c03860 or gvg:HMPREF0421_20388 | -
ALCOHOL-DEHYDROG-RXN | Ethanol + NAD <-> NADH + H+ + Acetaldehyde | cytosol | 1.1.1.1, 1.1.1.71 | gva:HMPREF0424_0254 | -

Subsystem: Glycolysis / Gluconeogenesis